A KEGG organism pathway
Organism: Porphyrobacter sp. CACIAM 03H1 (Prokaryotes > Bacteria > Alphaproteobacteria > Porphyrobacter)
Derived from the reference map by orthology, which does not show that the pathway is active here.
Only part of this genome's gene assignments is listed here.

Reaction sequence 1:
Step 1: 3-Phospho-D-glycerate <=> 3-Phosphonooxypyruvate. 3-Phospho-D-glycerate + NAD+ <=> 3-Phosphonooxypyruvate + NADH + H+ (R01513, EC 1.1.1.95). Catalysed by D-3-phosphoglycerate dehydrogenase / 2-oxoglutarate reductase: CBR61_06895.
Step 2: 3-Phosphonooxypyruvate <=> O-Phospho-L-serine. O-Phospho-L-serine + 2-Oxoglutarate <=> 3-Phosphonooxypyruvate + L-Glutamate (R04173, EC 2.6.1.52). Catalysed by phosphoserine aminotransferase: CBR61_06890.
Step 3: O-Phospho-L-serine => L-Serine. O-Phospho-L-serine + H2O <=> L-Serine + Orthophosphate (R00582, EC 3.1.3.3). Catalysed by phosphoserine phosphatase: serB (CBR61_10015).

Further reactions:
- 4-Phospho-L-aspartate => L-Aspartate 4-semialdehyde. L-Aspartate 4-semialdehyde + Orthophosphate + NADP+ <=> 4-Phospho-L-aspartate + NADPH + H+ (R02291, EC 1.2.1.11). Catalysed by aspartate-semialdehyde dehydrogenase: CBR61_11805.
- O-Phospho-L-homoserine => L-Threonine. O-Phospho-L-homoserine + H2O <=> L-Threonine + Orthophosphate (R01466, EC 4.2.3.1). Catalysed by threonine synthase: CBR61_07565.
- Glycine <=> L-Serine. 5,10-Methylenetetrahydrofolate + Glycine + H2O <=> Tetrahydrofolate + L-Serine (R00945, EC 2.1.2.1). Catalysed by glycine hydroxymethyltransferase: glyA (CBR61_10135).
- Dihydrolipoylprotein => Lipoylprotein. Dihydrolipoylprotein + NAD+ <=> Lipoylprotein + NADH + H+ (R03815, EC 1.8.1.4). Catalysed by dihydrolipoyl dehydrogenase: lpdA (CBR61_10690), lpdA (CBR61_12300).
- L-Threonine <=> Glycine. L-Threonine <=> Glycine + Acetaldehyde (R00751, EC 4.1.2.48). Catalysed by threonine aldolase: CBR61_00675.
- Aminoacetone => Methylglyoxal. Aminoacetone + H2O + Oxygen <=> Methylglyoxal + Ammonia + Hydrogen peroxide (R02529, EC 1.4.3.4). Catalysed by monoamine oxidase: CBR61_08735.
- Glycine => 5-Aminolevulinate. Succinyl-CoA + Glycine <=> 5-Aminolevulinate + CoA + CO2 (R00830, EC 2.3.1.37). Catalysed by 5-aminolevulinate synthase: hemA (CBR61_08985), hemA (CBR61_15060).
- Glycine <=> L-Allothreonine. L-Allothreonine <=> Glycine + Acetaldehyde (R06171, EC 4.1.2.48). Catalysed by threonine aldolase: CBR61_00675.
- L-Serine => Phosphatidylserine. CDP-diacylglycerol + L-Serine <=> CMP + Phosphatidylserine (R01800, EC 2.7.8.8). Catalysed by CDP-diacylglycerol---serine O-phosphatidyltransferase: pssA (CBR61_08195).
- 2-Phospho-D-glycerate <=> 3-Phospho-D-glycerate (R01518, EC 5.4.2.11). Catalysed by 2,3-bisphosphoglycerate-dependent phosphoglycerate mutase: gpmA (CBR61_01445).

Other genes on the map:
- gcvH (CBR61_04960): glycine cleavage system H protein [K02437]

The pathway described above: Glycine, serine and threonine metabolism - Porphyrobacter sp. CACIAM 03H1
KEGG pathway porc00260
Class: Metabolism > Amino acid metabolism

Serine is derived from 3-phospho-D-glycerate, an intermediate of glycolysis, and glycine is derived from serine. Threonine is an essential amino acid, which animals cannot synthesize. In bacteria and plants, threonine is derived from aspartate.

Modules complete in this genome:
- Serine biosynthesis, glycerate-3P => serine (M00020)
